AGORA2 Escherichia coli KTE22: Biotin metabolism
Organism: Escherichia coli KTE22
19 reactions and 12 genes.

1. 8-amino-7-oxononanoate synthase, EC 2.3.1.47
   L-alanine + H+ + Pimeloyl-CoA <-> 8-Amino-7-oxononanoate + CO2 + CoA  (cytosol)
   MetaNetX MNXR733

2. adenosylmethionine-8-amino-7-oxononanoate transaminase, EC 2.6.1.62
   8-Amino-7-oxononanoate + S-Adenosyl-L-methionine <-> S-Adenosyl-4-methylthio-2-oxobutanoate + 7,8-Diaminononanoate  (cytosol)
   Genes: 1169341.3.512.peg
   MetaNetX MNXR700

3. dethiobiotin synthase, EC 6.3.3.3
   ATP + CO2 + 7,8-Diaminononanoate -> ADP + Dethiobiotin + 3 H+ + phosphate  (cytosol)
   Genes: 1169341.3.1371.peg or 1169341.3.516.peg
   MetaNetX MNXR1455

4. Biotin synthase, EC 2.8.1.6
   S-Adenosyl-L-methionine + Dethiobiotin + Sulfur -> Biotin + 5-Deoxyadenosine + H+ + L-methionine  (cytosol)
   Genes: 1169341.3.513.peg
   MetaNetX MNXR81823

5. Biotin-amide amidohydrolase
   Biotin amide + H2O <-> Biotin + Ammonium  (cytosol)
   Genes: WP_001298411.1 or WEA_RS04465

6. Biotin sulfoxide reductase, EC 1.-.-.-
   d-biotin d-sulfoxide + H+ + NADH -> Biotin + H2O + NAD+  (cytosol)
   Genes: WEA_RS06635
   MetaNetX MNXR26767

7. Biotin sulfoxide reductase, EC 1.-.-.-
   d-biotin d-sulfoxide + H+ + NADPH -> Biotin + H2O + NADP+  (cytosol)
   Genes: WEA_RS06635
   MetaNetX MNXR26768

8. biotin-carboxyl-carrier-protein:carbon-dioxide ligase (ADP-forming)
   Holocarboxylase (biotin covalent bound to Lys residue of apoC) + ATP + Bicarbonate -> ADP + Carboxybiotin-carboxyl-carrier protein + H+ + phosphate  (cytosol)
   Genes: (WEA_RS04385 and WEA_RS08190 and WEA_RS08195 and unknown gene) or WP_000815578.1

9. Biotinidase (Biotin), EC 3.5.1.12
   Biocytin + H2O -> Biotin + L-lysine  (cytosol)
   Genes: WP_001298411.1 or WEA_RS04465
   MetaNetX MNXR96331

10. Malonyl-CoA methyltransferase BioC, EC 2.1.1.197
   S-Adenosyl-L-methionine + Malonyl-CoA -> S-Adenosyl-L-homocysteine + Malonyl-CoA methyl ester  (cytosol)

11. Malonyl-CoA condensation catalyzed by FabH
   H+ + Malonyl-[acyl-carrier protein] + Malonyl-CoA methyl ester -> 3-ketoglutaryl-ACP methyl ester + CO2 + CoA  (cytosol)

12. 3-ketoacyl-ACP-reductase (FabG)
   3-ketoglutaryl-ACP methyl ester + H+ + NADPH -> 3-hydroxyglutaryl-ACP methyl ester + NADP+  (cytosol)

13. 3-hydroxyacyl-ACP-dehydratase (FabZ)
   3-hydroxyglutaryl-ACP methyl ester -> Enoylglutaryl-ACP methyl ester + H2O  (cytosol)

14. Enoyl-ACP-reductase (FabI)
   Enoylglutaryl-ACP methyl ester + H+ + NADPH -> Glutaryl-ACP methyl ester + NADP+  (cytosol)

15. Glutaryl-ACP condensation catalyzed by FabB or FabF
   Glutaryl-ACP methyl ester + H+ + Malonyl-[acyl-carrier protein] -> 3-ketopimeloyl-ACP methyl ester + acyl carrier protein + CO2  (cytosol)

16. 3-ketoacyl-ACP-reductase (FabG)
   3-ketopimeloyl-ACP methyl ester + H+ + NADPH -> 3-hydroxypimeloyl-ACP methyl ester + NADP+  (cytosol)

17. 3-hydroxyacyl-ACP-dehydratase (FabZ)
   3-hydroxypimeloyl-ACP methyl ester -> Enoylpimeloyl-ACP methyl ester + H2O  (cytosol)

18. Enoyl-ACP-reductase (FabI)
   Enoylpimeloyl-ACP methyl ester + H+ + NADPH -> NADP+ + Pimeloyl-ACP methyl ester  (cytosol)

19. Cleavage of ester from pimeloyl-ACP methyl ester (BioH), EC 3.1.1.85
   H2O + Pimeloyl-ACP methyl ester -> H+ + methanol + Pimeloyl-ACP  (cytosol)
   Genes: 1169341.3.3461_4.peg